AGORA2 Escherichia coli EC4439: Pentose phosphate pathway
Organism: Escherichia coli EC4439
27 reactions and 36 genes.

1. 5-dehydro-D-gluconate reductase (5DGLCNR), EC 1.1.1.69
   5-Dehydro-D-gluconate + H+ + NADPH ⇌ D-gluconate + NADP+  (cytosol)

2. gluconokinase (GNK), EC 2.7.1.12
   ATP + D-gluconate → 6-Phospho-D-gluconate + ADP + H+  (cytosol)
   Genes: (WP_000108330.1 or ECEC4439_RS05825) or (ECEC4439_RS05825 or WP_000108330.1)

3. 6-phosphogluconate dehydratase (EDD), EC 4.2.1.12
   6-Phospho-D-gluconate → 2-Dehydro-3-deoxy-D-gluconate 6-phosphate + H2O  (cytosol)
   Genes: 1005531.3.2262_2.peg

4. 2-dehydro-3-deoxy-phosphogluconate aldolase (EDA), EC 4.1.2.14
   2-Dehydro-3-deoxy-D-gluconate 6-phosphate → Glyceraldehyde 3-phosphate + Pyruvate  (cytosol)

5. 2-Deoxy-D-ribose-5-phosphate acetaldehyde-lyase (DRPAr), EC 4.1.2.4
   2-deoxy-D-ribose 5-phosphate(2-) ⇌ Acetaldehyde + Glyceraldehyde 3-phosphate  (cytosol)
   Genes: ECEC4439_RS00865

6. Transaldolase (TALA), EC 2.2.1.2
   Glyceraldehyde 3-phosphate + Sedoheptulose 7-phosphate ⇌ D-Erythrose 4-phosphate + D-Fructose 6-phosphate  (cytosol)
   Genes: 1005531.3.3094_41.peg or 1005531.3.5148_41.peg

7. Sedoheptulose 1,7-bisphosphate D-glyceraldehyde-3-phosphate-lyase (FBA3), EC 4.1.2.13
   Sedoheptulose 1,7-bisphosphate ⇌ Dihydroxyacetone phosphate + D-Erythrose 4-phosphate  (cytosol)
   Genes: (ECEC4439_RS31270 or ECEC4439_RS08215) or ECEC4439_RS12585 or WP_000440791.1

8. Transketolase (TKT2), EC 2.2.1.1
   D-Erythrose 4-phosphate + D-xylulose 5-phosphate(2-) ⇌ D-Fructose 6-phosphate + Glyceraldehyde 3-phosphate  (cytosol)
   Genes: 1005531.3.3095_42.peg or 1005531.3.3591_42.peg

9. D-xylulose-5-phosphate:thiamin diphosphate glycolaldehydetransferase (TDPGAT)
   H+ + Thiamine diphosphate + D-xylulose 5-phosphate(2-) ⇌ alpha,beta-Dihydroxyethyl-ThDP + Glyceraldehyde 3-phosphate  (cytosol)
   Genes: WP_000006821.1

10. Transketolase (TKT1), EC 2.2.1.1
   alpha-D-Ribose 5-phosphate + D-xylulose 5-phosphate(2-) ⇌ Glyceraldehyde 3-phosphate + Sedoheptulose 7-phosphate  (cytosol)
   Genes: 1005531.3.3095_42.peg or 1005531.3.3591_42.peg

11. ATPSedoheptulose 7-phosphate 1-phosphotransferase (PFK_3), EC 2.7.1.11
   ATP + Sedoheptulose 7-phosphate → ADP + H+ + Sedoheptulose 1,7-bisphosphate  (cytosol)
   Genes: ECEC4439_RS03165

12. Phosphogluconate Dehydrogenase (GND), EC 1.1.1.351, 1.1.1.44
   6-Phospho-D-gluconate + NADP+ → CO2 + NADPH + D-ribulose 5-phosphate(2-)  (cytosol)
   Genes: 1005531.3.2526_18.peg

13. Ribulose 5-Phosphate 3-Epimerase (RPE), EC 5.1.3.1
   D-ribulose 5-phosphate(2-) ⇌ D-xylulose 5-phosphate(2-)  (cytosol)
   Genes: ECEC4439_RS06110 or WP_000816280.1

14. Ribose-5-Phosphate Isomerase (RPI), EC 5.3.1.6
   alpha-D-Ribose 5-phosphate ⇌ D-ribulose 5-phosphate(2-)  (cytosol)

15. Deoxyribokinase (DRBK), EC 2.7.1.15
   ATP + 2-deoxy-D-ribose → 2-deoxy-D-ribose 5-phosphate(2-) + ADP + H+  (cytosol)
   Genes: WP_001300603.1 or ECEC4439_RS03935 or WP_000621641.1

16. 2-Deoxy-D-Ribose 1-Phosphate 1, 5-Phosphomutase Ec:5.4.2.7 (r0570)
   2-Deoxy-D-ribose 1-phosphate ⇌ 2-deoxy-D-ribose 5-phosphate(2-)  (cytosol)
   Genes: (WP_000816471.1 or ECEC4439_RS00855) or ECEC4439_RS01925

17. glucose 6-phosphate dehydrogenase (G6PDH2)
   D-Glucose 6-phosphate + NADP+ → 6-phospho-D-glucono-1,5-lactone + H+ + NADPH  (cytosol)
   Genes: ECEC4439_RS14280 or WP_000301737.1

18. 6-Phosphogluconolactonase (PGL), EC 3.1.1.31
   6-phospho-D-glucono-1,5-lactone + H2O → 6-Phospho-D-gluconate + H+  (cytosol)
   Genes: 1005531.3.791_32.peg

19. Glucose dehydrogenase (ubiquinone-8 as acceptor), periplasmatic (GLCDepp)
   D-glucose [periplasm] + H2O [periplasm] + Ubiquinone-8 [cytosol] → D-gluconate [periplasm] + H+ [periplasm] + Ubiquinol-8 [cytosol]

20. ATP:Sedoheptulose 1-Phosphotransferase (HMR_9800), EC 2.7.1.3
   Sedoheptulose + ATP ⇌ Sedoheptulose 1-phosphate + ADP + H+  (cytosol)
   Genes: ECEC4439_RS02865

21. L-idonate 5-dehydrogenase (IDOND), EC 1.1.1.264
   5-Dehydro-D-gluconate + H+ + NADH ⇌ L-Idonate + NAD+  (cytosol)

22. Phosphopentomutase (PPM), EC 5.4.2.-, 5.4.2.2, 5.4.2.7
   alpha-D-Ribose 1-phosphate ⇌ alpha-D-Ribose 5-phosphate  (cytosol)
   Genes: (WP_000816471.1 or ECEC4439_RS00855) or (ECEC4439_RS16880 or WP_000775783.1) or ECEC4439_RS01925

23. Phosphoribosylpyrophosphate Synthetase (PRPPS), EC 2.7.6.1
   ATP + alpha-D-Ribose 5-phosphate ⇌ AMP + H+ + 5-Phospho-alpha-D-ribose 1-diphosphate  (cytosol)
   Genes: WP_001298109.1 or ECEC4439_RS17805

24. Ribokinase (RBK), EC 2.7.1.15
   ATP + D-ribose → ADP + H+ + alpha-D-Ribose 5-phosphate  (cytosol)
   Genes: WP_001300603.1 or ECEC4439_RS03935 or WP_000621641.1

25. D-Ribulokinase (RBK_D), EC 2.7.1.47
   ATP + D-ribulose → ADP + H+ + D-ribulose 5-phosphate(2-)  (cytosol)
   Genes: (ECEC4439_RS25105 or WP_000951872.1) or (WP_001195634.1 or ECEC4439_RS12550)

26. L-ribulokinase (L-ribulose) (RBK_L1), EC 2.7.1.16
   ATP + L-Ribulose → ADP + H+ + L-Ribulose 5-phosphate  (cytosol)
   Genes: ECEC4439_RS25105 or WP_000951872.1

27. Xylulokinase (XYLK), EC 2.7.1.17
   ATP + D-xylulose → ADP + H+ + D-xylulose 5-phosphate(2-)  (cytosol)
   Genes: ECEC4439_RS05015

Genes: WP_001300603.1, ECEC4439_RS03935, WP_000621641.1, ECEC4439_RS00865, 1005531.3.2262_2.peg, ECEC4439_RS31270, ECEC4439_RS08215, ECEC4439_RS12585, WP_000440791.1, ECEC4439_RS14280, WP_000301737.1, 1005531.3.2526_18.peg, WP_000108330.1, ECEC4439_RS05825, ECEC4439_RS02865, ECEC4439_RS03165, 1005531.3.791_32.peg, WP_000816471.1, ECEC4439_RS00855, ECEC4439_RS16880, WP_000775783.1, ECEC4439_RS01925, WP_001298109.1, ECEC4439_RS17805, ECEC4439_RS25105, WP_000951872.1, WP_001195634.1, ECEC4439_RS12550, ECEC4439_RS06110, WP_000816280.1, 1005531.3.3094_41.peg, 1005531.3.5148_41.peg, WP_000006821.1, 1005531.3.3095_42.peg, 1005531.3.3591_42.peg, ECEC4439_RS05015